A KEGG organism pathway
Organism: Actinoplanes sp. N902-109 (Prokaryotes > Bacteria > Actinomycetota > Actinoplanes)
The steps and any description are KEGG's general ones. This genome's genes are matched to them by orthology.

[Reaction sequence 1]
1. IMP => Xanthosine 5'-phosphate. IMP + NAD+ + H2O <=> Xanthosine 5'-phosphate + NADH + H+ (R01130, EC 1.1.1.205). Catalysed by IMP dehydrogenase: guaB (L083_1017), L083_1018.
2. Xanthosine 5'-phosphate => GMP. ATP + Xanthosine 5'-phosphate + Ammonia <=> AMP + Diphosphate + GMP (R01230, EC 6.3.5.2). Catalysed by GMP synthase (glutamine-hydrolysing): guaA (L083_1025). Alternatively: ATP + Xanthosine 5'-phosphate + L-Glutamine + H2O <=> AMP + Diphosphate + GMP + L-Glutamate (R01231, EC 6.3.5.2). Catalysed by GMP synthase (glutamine-hydrolysing): guaA.
3. GMP <=> GDP. ATP + GMP <=> ADP + GDP (R00332, EC 2.7.4.8). Catalysed by guanylate kinase: gmk (L083_5923).
4. GDP <=> GTP. ATP + GDP <=> ADP + GTP (R00330, EC 2.7.4.6). Catalysed by nucleoside-diphosphate kinase: ndk (L083_1510).

[Reaction sequence 2]
1. UMP <=> UDP. ATP + UMP <=> ADP + UDP (R00158, EC 2.7.4.22). Catalysed by uridylate kinase: pyrH (L083_6851).
2. UDP <=> UTP. ATP + UDP <=> ADP + UTP (R00156, EC 2.7.4.6). Catalysed by nucleoside-diphosphate kinase: ndk.
3. UTP => CTP. ATP + UTP + Ammonia <=> ADP + Orthophosphate + CTP (R00571, EC 6.3.4.2). Catalysed by CTP synthase: pyrG (L083_5808). Alternatively: ATP + UTP + L-Glutamine + H2O <=> ADP + Orthophosphate + CTP + L-Glutamate (R00573, EC 6.3.4.2). Catalysed by CTP synthase: pyrG.
4. CTP <=> CDP. ATP + CDP <=> ADP + CTP (R00570, EC 2.7.4.6). Catalysed by nucleoside-diphosphate kinase: ndk.

[Reaction sequence 3 (genes listed for only part of it)]
1. AMP => IMP. Reaction R00181. No gene is listed for this step.
2. IMP => Inosine. IMP + H2O <=> Inosine + Orthophosphate (R01126, EC 3.1.3.5). Catalysed by 5'-nucleotidase: L083_1041, L083_1198; 5'-nucleotidase: L083_2250; 5'/3'-nucleotidase: surE (L083_1745).
3. From the substrate of step 1: AMP => Adenosine. AMP + H2O <=> Adenosine + Orthophosphate (R00183, EC 3.1.3.5). Catalysed by 5'-nucleotidase: L083_1041, L083_1198; 5'-nucleotidase: L083_2250; 5'/3'-nucleotidase: surE.
4. Adenosine => Inosine. Adenosine + H2O <=> Inosine + Ammonia (R01560, EC 3.5.4.4). Catalysed by adenosine deaminase: L083_4318, add3 (L083_7519).
5. Inosine <=> Hypoxanthine. Inosine + Orthophosphate <=> Hypoxanthine + alpha-D-Ribose 1-phosphate (R01863, EC 2.4.2.1). Catalysed by purine-nucleoside phosphorylase: deoD (L083_7954).
6. Hypoxanthine => Xanthine. Hypoxanthine + NAD+ + H2O <=> Xanthine + NADH + H+ (R01768, EC 1.17.1.4). Catalysed by xanthine dehydrogenase YagR molybdenum-binding subunit: L083_3342, L083_6598; xanthine dehydrogenase YagS FAD-binding subunit: xdhB (L083_3341), L083_6599; xanthine dehydrogenase YagT iron-sulfur-binding subunit: L083_3340, L083_6600.
7. Xanthine => Urate. Xanthine + NAD+ + H2O <=> Urate + NADH + H+ (R02103, EC 1.17.1.4). Catalysed by xanthine dehydrogenase YagR molybdenum-binding subunit: L083_3342, L083_6598; xanthine dehydrogenase YagS FAD-binding subunit: xdhB, L083_6599; xanthine dehydrogenase YagT iron-sulfur-binding subunit: L083_3340, L083_6600.

[Reaction sequence 4]
1. IMP => N6-(1,2-Dicarboxyethyl)-AMP. GTP + IMP + L-Aspartate <=> GDP + Orthophosphate + N6-(1,2-Dicarboxyethyl)-AMP (R01135, EC 6.3.4.4). Catalysed by adenylosuccinate synthase: purA (L083_0124), L083_6284.
2. N6-(1,2-Dicarboxyethyl)-AMP => AMP. N6-(1,2-Dicarboxyethyl)-AMP <=> Fumarate + AMP (R01083, EC 4.3.2.2). Catalysed by adenylosuccinate lyase: purB (L083_0129).
3. AMP <=> ADP. ATP + AMP <=> 2 ADP (R00127, EC 2.7.4.3). Catalysed by adenylate kinase: adk (L083_0945), L083_5830.
4. ADP <=> ATP. ATP + NDP <=> ADP + Nucleoside triphosphate (R00331, EC 2.7.4.6). Catalysed by nucleoside-diphosphate kinase: ndk.

[Reaction sequence 5]
1. ADP => dADP. dADP + Thioredoxin disulfide + H2O <=> Thioredoxin + ADP (R02017, EC 1.17.4.1). Catalysed by ribonucleoside-diphosphate reductase alpha chain: nrdE (L083_6728).
2. dADP <=> dATP. ATP + dADP <=> ADP + dATP (R01137, EC 2.7.4.6). Catalysed by nucleoside-diphosphate kinase: ndk.
3. New starting compound: GDP => dGDP. dGDP + Thioredoxin disulfide + H2O <=> GDP + Thioredoxin (R02019, EC 1.17.4.1). Catalysed by ribonucleoside-diphosphate reductase alpha chain: nrdE.
4. dGDP <=> dGTP. ATP + dGDP <=> ADP + dGTP (R01857, EC 2.7.4.6). Catalysed by nucleoside-diphosphate kinase: ndk.
5. New starting compound: CDP => dCDP. dCDP + Thioredoxin disulfide + H2O <=> Thioredoxin + CDP (R02024, EC 1.17.4.1). Catalysed by ribonucleoside-diphosphate reductase alpha chain: nrdE.
6. dCDP <=> dCTP. ATP + dCDP <=> ADP + dCTP (R02326, EC 2.7.4.6). Catalysed by nucleoside-diphosphate kinase: ndk.
7. New starting compound: UDP <=> dUDP. dUDP + Thioredoxin disulfide + H2O <=> Thioredoxin + UDP (R02018, EC 1.17.4.1). Catalysed by ribonucleoside-diphosphate reductase alpha chain: nrdE.
8. dUDP <=> dUTP. ATP + dUDP <=> ADP + dUTP (R02331, EC 2.7.4.6). Catalysed by nucleoside-diphosphate kinase: ndk.

[Reaction sequence 6]
1. UDP <=> dUDP. Reaction R02018 (nrdE), as in step 7 of reaction sequence 5.
2. dUDP <=> dUTP. Reaction R02331 (ndk), as in step 8 of reaction sequence 5.
3. dUTP => dUMP. dUTP + H2O <=> dUMP + Diphosphate (R02100, EC 3.6.1.23). Catalysed by dUTP diphosphatase: L083_6693.
4. dUMP => dTMP. dUMP + 5,10-Methylenetetrahydrofolate <=> Dihydrofolate + dTMP (R02101, EC 2.1.1.45). Catalysed by thymidylate synthase: thyA (L083_6669).
5. dTMP => dTDP. ATP + dTMP <=> ADP + dTDP (R02094, EC 2.7.4.9). Catalysed by dTMP kinase: L083_0470, L083_1389.
6. dTDP <=> dTTP. ATP + dTDP <=> ADP + dTTP (R02093, EC 2.7.4.6). Catalysed by nucleoside-diphosphate kinase: ndk.

[Reaction sequence 7 (genes listed for only part of it)]
1. GMP => Guanosine. GMP + H2O <=> Guanosine + Orthophosphate (R01227, EC 3.1.3.5). Catalysed by 5'-nucleotidase: L083_1041, L083_1198; 5'-nucleotidase: L083_2250; 5'/3'-nucleotidase: surE.
2. Guanosine <=> Guanine. Guanosine + Orthophosphate <=> Guanine + alpha-D-Ribose 1-phosphate (R02147, EC 2.4.2.1). Catalysed by purine-nucleoside phosphorylase: deoD.
3. Guanine => Xanthine. Reaction R01676. No gene is listed for this step.
4. Xanthine => Urate. Reaction R02103 (L083_3342, L083_6598, xdhB, L083_6599, L083_3340, L083_6600), as in step 7 of reaction sequence 3.

[Further reactions]
Adenine <=> AMP. AMP + Diphosphate <=> Adenine + 5-Phospho-alpha-D-ribose 1-diphosphate (R00190, EC 2.4.2.7). Catalysed by adenine phosphoribosyltransferase: apt (L083_0078), L083_1818, L083_6062.
Hypoxanthine => IMP. IMP + Diphosphate <=> Hypoxanthine + 5-Phospho-alpha-D-ribose 1-diphosphate (R01132, EC 2.4.2.8). Catalysed by hypoxanthine phosphoribosyltransferase: L083_5093, hpt (L083_7889).
dGTP => Deoxyguanosine. dGTP + H2O <=> Deoxyguanosine + Triphosphate (R01856, EC 3.1.5.1). Catalysed by dGTPase: dgt (L083_1652), L083_6642.
dGMP => Deoxyguanosine. dGMP + H2O <=> Deoxyguanosine + Orthophosphate (R01968, EC 3.1.3.5). Catalysed by 5'-nucleotidase: L083_1041, L083_1198; 5'-nucleotidase: L083_2250; 5'/3'-nucleotidase: surE.
Deoxyguanosine <=> Guanine. Deoxyguanosine + Orthophosphate <=> Guanine + 2-Deoxy-D-ribose 1-phosphate (R01969, EC 2.4.2.1). Catalysed by purine-nucleoside phosphorylase: deoD.
Guanine => GMP. GMP + Diphosphate <=> Guanine + 5-Phospho-alpha-D-ribose 1-diphosphate (R01229, EC 2.4.2.8). Catalysed by hypoxanthine phosphoribosyltransferase: L083_5093, hpt.
dGMP <=> dGDP. ATP + dGMP <=> ADP + dGDP (R02090, EC 2.7.4.8). Catalysed by guanylate kinase: gmk.
Uracil => UMP. UMP + Diphosphate <=> Uracil + 5-Phospho-alpha-D-ribose 1-diphosphate (R00966, EC 2.4.2.9). Catalysed by uracil phosphoribosyltransferase: upp (L083_7504); pyrimidine operon attenuation protein / uracil phosphoribosyltransferase: pyrR (L083_5932).
UMP => Uridine. UMP + H2O <=> Uridine + Orthophosphate (R00963, EC 3.1.3.5). Catalysed by 5'-nucleotidase: L083_1041, L083_1198; 5'-nucleotidase: L083_2250; 5'/3'-nucleotidase: surE.
CMP => Cytidine. CMP + H2O <=> Cytidine + Orthophosphate (R00511, EC 3.1.3.5). Catalysed by 5'-nucleotidase: L083_1041, L083_1198; 5'-nucleotidase: L083_2250; 5'/3'-nucleotidase: surE.
CMP <=> CDP. ATP + CMP <=> ADP + CDP (R00512, EC 2.7.4.25). Catalysed by CMP/dCMP kinase: cmk (L083_5763).
Cytidine => Uridine. Cytidine + H2O <=> Uridine + Ammonia (R01878, EC 3.5.4.5). Catalysed by cytidine deaminase: cdd (L083_7523).
dUMP => dUDP. ATP + dUMP <=> ADP + dUDP (R02098, EC 2.7.4.9). Catalysed by dTMP kinase: L083_0470, L083_1389.
dUMP => Deoxyuridine. dUMP + H2O <=> Deoxyuridine + Orthophosphate (R02102, EC 3.1.3.5). Catalysed by 5'-nucleotidase: L083_1041, L083_1198; 5'-nucleotidase: L083_2250; 5'/3'-nucleotidase: surE.
Deoxyuridine => dUMP. ATP + Deoxyuridine <=> ADP + dUMP (R02099, EC 2.7.1.21). Catalysed by thymidine kinase: L083_3701.
dCMP => Deoxycytidine. dCMP + H2O <=> Deoxycytidine + Orthophosphate (R01664, EC 3.1.3.5). Catalysed by 5'-nucleotidase: L083_1041, L083_1198; 5'-nucleotidase: L083_2250; 5'/3'-nucleotidase: surE.
dCMP <=> dCDP. ATP + dCMP <=> ADP + dCDP (R01665, EC 2.7.4.25). Catalysed by CMP/dCMP kinase: cmk.
Deoxycytidine => Deoxyuridine. Deoxycytidine + H2O <=> Deoxyuridine + Ammonia (R02485, EC 3.5.4.5). Catalysed by cytidine deaminase: cdd.
dCTP => dUTP. dCTP + H2O <=> dUTP + Ammonia (R02325, EC 3.5.4.13). Catalysed by dCTP deaminase: dcd (L083_0075).
dTMP => Thymidine. dTMP + H2O <=> Thymidine + Orthophosphate (R01569, EC 3.1.3.5). Catalysed by 5'-nucleotidase: L083_1041, L083_1198; 5'-nucleotidase: L083_2250; 5'/3'-nucleotidase: surE.
Thymidine => dTMP. ATP + Thymidine <=> ADP + dTMP (R01567, EC 2.7.1.21). Catalysed by thymidine kinase: L083_3701.
Thymidine <=> Thymine. Thymidine + Orthophosphate <=> Thymine + 2-Deoxy-D-ribose 1-phosphate (R01570, EC 2.4.2.4). Catalysed by thymidine phosphorylase: deoA (L083_7522).
dTTP => dTMP. dTTP + H2O <=> dTMP + Diphosphate (R11323, EC 3.6.1.-). Catalysed by nucleoside triphosphate pyrophosphatase: L083_7478.
Adenosine <=> AMP. ATP + Adenosine <=> ADP + AMP (R00185, EC 2.7.1.20). Catalysed by adenosine kinase: L083_1821, L083_1887, L083_3031, adoK (L083_7141).
Adenosine <=> Adenine. Adenosine + Orthophosphate <=> Adenine + alpha-D-Ribose 1-phosphate (R01561, EC 2.4.2.1). Catalysed by purine-nucleoside phosphorylase: deoD.
Xanthine => Xanthosine 5'-phosphate. Xanthosine 5'-phosphate + Diphosphate <=> Xanthine + 5-Phospho-alpha-D-ribose 1-diphosphate (R02142, EC 2.4.2.8). Catalysed by hypoxanthine phosphoribosyltransferase: L083_5093, hpt.
Xanthosine 5'-phosphate => Xanthosine. Xanthosine 5'-phosphate + H2O <=> Xanthosine + Orthophosphate (R02719, EC 3.1.3.5). Catalysed by 5'-nucleotidase: L083_1041, L083_1198; 5'-nucleotidase: L083_2250; 5'/3'-nucleotidase: surE.
Xanthosine <=> Xanthine. Xanthosine + Orthophosphate <=> Xanthine + alpha-D-Ribose 1-phosphate (R02297, EC 2.4.2.1). Catalysed by purine-nucleoside phosphorylase: deoD.
UTP => UMP. UTP + H2O <=> UMP + Diphosphate (R00662, EC 3.6.1.-). Catalysed by nucleoside triphosphate pyrophosphatase: L083_7478.
CTP => CMP. CTP + H2O <=> CMP + Diphosphate (R00515, EC 3.6.1.-). Catalysed by nucleoside triphosphate pyrophosphatase: L083_7478.
XTP => Xanthosine 5'-phosphate. XTP + H2O <=> Xanthosine 5'-phosphate + Diphosphate (R02720, EC 3.6.1.66). Catalysed by XTP/dITP diphosphohydrolase: L083_1281.
dIDP <=> dITP. ATP + dIDP <=> ADP + dITP (R03530, EC 2.7.4.6). Catalysed by nucleoside-diphosphate kinase: ndk.
dITP => 2'-Deoxyinosine 5'-phosphate. dITP + H2O <=> 2'-Deoxyinosine 5'-phosphate + Diphosphate (R03531, EC 3.6.1.66). Catalysed by XTP/dITP diphosphohydrolase: L083_1281.
2'-Deoxyinosine 5'-phosphate => Deoxyinosine. 2'-Deoxyinosine 5'-phosphate + H2O <=> Deoxyinosine + Orthophosphate (R12958, EC 3.1.3.5). Catalysed by 5'-nucleotidase: L083_1041, L083_1198; 5'-nucleotidase: L083_2250; 5'/3'-nucleotidase: surE.
Deoxyinosine <=> Hypoxanthine. Deoxyinosine + Orthophosphate <=> Hypoxanthine + 2-Deoxy-D-ribose 1-phosphate (R02748, EC 2.4.2.1). Catalysed by purine-nucleoside phosphorylase: deoD.
IDP <=> ITP. ATP + IDP <=> ADP + ITP (R00722, EC 2.7.4.6). Catalysed by nucleoside-diphosphate kinase: ndk.
dAMP <=> dADP. ATP + dAMP <=> ADP + dADP (R01547, EC 2.7.4.3). Catalysed by adenylate kinase: adk, L083_5830.
dAMP => Deoxyadenosine. dAMP + H2O <=> Deoxyadenosine + Orthophosphate (R02088, EC 3.1.3.5). Catalysed by 5'-nucleotidase: L083_1041, L083_1198; 5'-nucleotidase: L083_2250; 5'/3'-nucleotidase: surE.
Deoxyadenosine => Deoxyinosine. Deoxyadenosine + H2O <=> Deoxyinosine + Ammonia (R02556, EC 3.5.4.4). Catalysed by adenosine deaminase: L083_4318, add3.
Deoxyadenosine <=> Adenine. Deoxyadenosine + Orthophosphate <=> Adenine + 2-Deoxy-D-ribose 1-phosphate (R02557, EC 2.4.2.1). Catalysed by purine-nucleoside phosphorylase: deoD.

The pathway described above: Nucleotide metabolism - Actinoplanes sp. N902-109
KEGG pathway actn01232
Class: Pathway map

[Modules complete in this genome]
Adenine ribonucleotide biosynthesis, IMP => ADP,ATP (M00049)
Guanine ribonucleotide biosynthesis, IMP => GDP,GTP (M00050)
Pyrimidine ribonucleotide biosynthesis, UMP => UDP/UTP,CDP/CTP (M00052)
Adenine ribonucleotide degradation, AMP => Urate (M00958)
